# Valine, leucine and isoleucine degradation - Dickeya fangzhongdai ND14b
KEGG pathway ced00280
Organism: Dickeya fangzhongdai ND14b (Prokaryotes > Bacteria > Enterobacteria > Dickeya)
Derived from the reference map by orthology, which does not show that the pathway is active here.
Class: Metabolism > Amino acid metabolism

Reactions:
* L-Leucine <=> 4-Methyl-2-oxopentanoate. L-Leucine + 2-Oxoglutarate <=> 4-Methyl-2-oxopentanoate + L-Glutamate (R01090, EC 2.6.1.42). Catalysed by branched-chain amino acid aminotransferase: LH89_00385, LH89_13765.
* Enzyme N6-(dihydrolipoyl)lysine => Enzyme N6-(lipoyl)lysine. Enzyme N6-(dihydrolipoyl)lysine + NAD+ <=> Enzyme N6-(lipoyl)lysine + NADH + H+ (R07618, EC 1.8.1.4). Catalysed by dihydrolipoyl dehydrogenase: LH89_16195.
* 3-Methylbutanoyl-CoA => 3-Methylcrotonyl-CoA. 3-Methylbutanoyl-CoA + FAD <=> 3-Methylcrotonyl-CoA + FADH2 (R04095, EC 1.3.8.7). Catalysed by acyl-CoA dehydrogenase: LH89_11735.
* (S)-2-Methylbutanoyl-CoA => 2-Methylbut-2-enoyl-CoA. (S)-2-Methylbutanoyl-CoA + Acceptor <=> 2-Methylbut-2-enoyl-CoA + Reduced acceptor (R03172, EC 1.3.8.7). Catalysed by acyl-CoA dehydrogenase: LH89_11735.
* 2-Methylbut-2-enoyl-CoA => (2S,3S)-3-Hydroxy-2-methylbutanoyl-CoA. (2S,3S)-3-Hydroxy-2-methylbutanoyl-CoA <=> 2-Methylbut-2-enoyl-CoA + H2O (R04204, EC 4.2.1.17). Catalysed by 3-hydroxyacyl-CoA dehydrogenase / enoyl-CoA hydratase / 3-hydroxybutyryl-CoA epimerase: fadJ (LH89_19510); 3-hydroxyacyl-CoA dehydrogenase / enoyl-CoA hydratase / 3-hydroxybutyryl-CoA epimerase / enoyl-CoA isomerase: fadB (LH89_11200).
* (2S,3S)-3-Hydroxy-2-methylbutanoyl-CoA <=> 2-Methylacetoacetyl-CoA. (2S,3S)-3-Hydroxy-2-methylbutanoyl-CoA + NAD+ <=> 2-Methylacetoacetyl-CoA + NADH + H+ (R04203, EC 1.1.1.35). Catalysed by 3-hydroxyacyl-CoA dehydrogenase / enoyl-CoA hydratase / 3-hydroxybutyryl-CoA epimerase: fadJ; 3-hydroxyacyl-CoA dehydrogenase / enoyl-CoA hydratase / 3-hydroxybutyryl-CoA epimerase / enoyl-CoA isomerase: fadB.
* 2-Methylacetoacetyl-CoA => Propanoyl-CoA + Acetyl-CoA. Propanoyl-CoA + Acetyl-CoA <=> CoA + 2-Methylacetoacetyl-CoA (R00927, EC 2.3.1.16). Catalysed by acetyl-CoA acyltransferase: fadA (LH89_11205), LH89_19505.
* Acetyl-CoA <=> Acetoacetyl-CoA. 2 Acetyl-CoA <=> CoA + Acetoacetyl-CoA (R00238, EC 2.3.1.16). Catalysed by acetyl-CoA acyltransferase: fadA, LH89_19505.
* 2-Methylpropanoyl-CoA => 2-Methylprop-2-enoyl-CoA. 2-Methylpropanoyl-CoA + Acceptor <=> 2-Methylprop-2-enoyl-CoA + Reduced acceptor (R02661, EC 1.3.8.7). Catalysed by acyl-CoA dehydrogenase: LH89_11735.
* 2-Methylprop-2-enoyl-CoA => (S)-3-Hydroxyisobutyryl-CoA. 2-Methylprop-2-enoyl-CoA + H2O <=> (S)-3-Hydroxyisobutyryl-CoA (R04224, EC 4.2.1.17). Catalysed by 3-hydroxyacyl-CoA dehydrogenase / enoyl-CoA hydratase / 3-hydroxybutyryl-CoA epimerase: fadJ; 3-hydroxyacyl-CoA dehydrogenase / enoyl-CoA hydratase / 3-hydroxybutyryl-CoA epimerase / enoyl-CoA isomerase: fadB.
* 3-Methylcrotonyl-CoA <=> 3-Hydroxyisovaleryl-CoA. 3-Hydroxyisovaleryl-CoA <=> 3-Methylcrotonyl-CoA + H2O (R04137, EC 4.2.1.17). Catalysed by 3-hydroxyacyl-CoA dehydrogenase / enoyl-CoA hydratase / 3-hydroxybutyryl-CoA epimerase: fadJ; 3-hydroxyacyl-CoA dehydrogenase / enoyl-CoA hydratase / 3-hydroxybutyryl-CoA epimerase / enoyl-CoA isomerase: fadB.
* L-Valine <=> 3-Methyl-2-oxobutanoic acid. L-Valine + 2-Oxoglutarate <=> 3-Methyl-2-oxobutanoic acid + L-Glutamate (R01214, EC 2.6.1.42). Catalysed by branched-chain amino acid aminotransferase: LH89_00385, LH89_13765.
* 2-Methyl-3-oxopropanoate => Propanoyl-CoA. 2-Methyl-3-oxopropanoate + CoA + NAD+ <=> Propanoyl-CoA + CO2 + NADH + H+ (R00922, EC 1.2.1.27). Catalysed by malonate-semialdehyde dehydrogenase (acetylating) / methylmalonate-semialdehyde dehydrogenase: LH89_08505.
* L-Isoleucine <=> (S)-3-Methyl-2-oxopentanoic acid. L-Isoleucine + 2-Oxoglutarate <=> (S)-3-Methyl-2-oxopentanoic acid + L-Glutamate (R02199, EC 2.6.1.42). Catalysed by branched-chain amino acid aminotransferase: LH89_00385, LH89_13765.

Compounds on the reference map, across all species:
Acetyl-CoA; Thiamin diphosphate; Succinyl-CoA; Propanoyl-CoA; L-Leucine; 3-Methyl-2-oxobutanoic acid; Acetoacetate; L-Valine; 4-Methyl-2-oxopentanoate; Acetoacetyl-CoA; 2-Methyl-3-oxopropanoate; (S)-3-Hydroxy-3-methylglutaryl-CoA; L-Isoleucine; 2-Methylpropanoyl-CoA; (S)-3-Methyl-2-oxopentanoic acid; (S)-Methylmalonyl-CoA; (R)-3-Amino-2-methylpropanoate; (R)-Methylmalonyl-CoA; Methylmalonate; 3-Methylbutanoyl-CoA; 3-Methylcrotonyl-CoA; 3-Methylglutaconyl-CoA; L-3-Aminoisobutanoate; 2-Methylacetoacetyl-CoA; 2-Methylbut-2-enoyl-CoA; 2-Methylprop-2-enoyl-CoA; (2S,3S)-3-Hydroxy-2-methylbutanoyl-CoA; Branched chain fatty acid; 3-Hydroxyisovaleryl-CoA; (S)-3-Hydroxyisobutyryl-CoA; (S)-3-Hydroxyisobutyrate; (S)-Methylmalonate semialdehyde; Enzyme N6-(lipoyl)lysine; Enzyme N6-(dihydrolipoyl)lysine; 3-Methyl-1-hydroxybutyl-ThPP; [Dihydrolipoyllysine-residue (2-methylpropanoyl)transferase] S-(3-methylbutanoyl)dihydrolipoyllysine; 2-Methyl-1-hydroxypropyl-ThPP; [Dihydrolipoyllysine-residue (2-methylpropanoyl)transferase] S-(2-methylpropanoyl)dihydrolipoyllysine; 2-Methyl-1-hydroxybutyl-ThPP; [Dihydrolipoyllysine-residue (2-methylpropanoyl)transferase] S-(2-methylbutanoyl)dihydrolipoyllysine; (S)-2-Methylbutanoyl-CoA; 3-Hydroxyisovalerate

Related pathways:
* Citrate cycle (TCA cycle); Pyrimidine metabolism; Valine, leucine and isoleucine biosynthesis; Propanoate metabolism; Terpenoid backbone biosynthesis
